Cardiolipin Biosynthesis CL(18:4(6Z,9Z,12Z,15Z)/18:4(6Z,9Z,12Z,15Z)/16:1(9Z)/22:5(7Z,10Z,13Z,16Z,19Z)) (SMP0220062)

Organism: Homo sapiens
Category: Metabolite Pathway / Metabolic

Description:
Cardiolipin (CL) is an important component of the inner mitochondrial membrane where it constitutes about 20% of the total lipid composition. It is essential for the optimal function of numerous enzymes that are involved in mitochondrial energy metabolism (Wikipedia). Cardiolipin biosynthesis occurs mainly in the mitochondria, but there also exists an alternative synthesis route for CDP-diacylglycerol that takes place in the endoplasmic reticulum. This second route may supplement this pathway. All membrane-localized enzymes are coloured dark green in the image. First, dihydroxyacetone phosphate (or glycerone phosphate) from glycolysis is used by the cytosolic enzyme glycerol-3-phosphate dehydrogenase [NAD(+)] to synthesize sn-glycerol 3-phosphate. Second, the mitochondrial outer membrane enzyme glycerol-3-phosphate acyltransferase esterifies an acyl-group to the sn-1 position of sn-glycerol 3-phosphate to form 1-acyl-sn-glycerol 3-phosphate (lysophosphatidic acid or LPA). Third, the enzyme 1-acyl-sn-glycerol-3-phosphate acyltransferase converts LPA into phosphatidic acid (PA or 1,2-diacyl-sn-glycerol 3-phosphate) by esterifying an acyl-group to the sn-2 position of the glycerol backbone. PA is then transferred to the inner mitochondrial membrane to continue cardiolipin synthesis. Fourth, magnesium-dependent phosphatidate cytidylyltransferase catalyzes the conversion of PA into CDP-diacylglycerol. Fifth, CDP-diacylglycerol--glycerol-3-phosphate 3-phosphatidyltransferase synthesizes phosphatidylglycerophosphate (PGP). Sixth, phosphatidylglycerophosphatase and protein-tyrosine phosphatase dephosphorylates PGP to form phosphatidylglycerol (PG). Last, cardiolipin synthase catalyzes the synthesis of cardiolipin by transferring a phosphatidyl group from a second CDP-diacylglycerol to PG. It requires a divalent metal cation cofactor.

Proteins:
Glycerol-3-phosphate dehydrogenase [NAD(+)], cytoplasmic (GPD1, P21695); 1-Acyl-sn-glycerol-3-phosphate acyltransferase epsilon (AGPAT5, Q9NUQ2); Phosphatidate cytidylyltransferase 2 (CDS2, O95674); CDP-diacylglycerol--glycerol-3-phosphate 3-phosphatidyltransferase, mitochondrial (PGS1, Q32NB8); Phosphatidylglycerophosphatase and protein-tyrosine phosphatase 1 (PTPMT1, Q8WUK0); Cardiolipin synthase (CRLS1, Q9UJA2); Glycerol-3-phosphate acyltransferase

Genes in the diagram:
GPAM

Metabolites:
CDP-DG(16:1(9Z)/22:5(7Z,10Z,13Z,16Z,19Z)); Coenzyme A; Cytidine monophosphate; Cytidine triphosphate; Dihydroxyacetone phosphate; Glycerol 3-phosphate; Hydrogen Ion; LysoPA(18:4(6Z,9Z,12Z,15Z)/0:0); NAD; NADH; PA(18:4(6Z,9Z,12Z,15Z)/18:4(6Z,9Z,12Z,15Z)); PG(16:0/16:0); Phosphate; Pyrophosphate; Stearidonoyl-CoA; Water

Reactions among these elements:
1. Dihydroxyacetone phosphate + NADH => Glycerol 3-phosphate + NAD; enzyme: Glycerol-3-phosphate dehydrogenase [NAD(+)], cytoplasmic (GPD1)
2. Stearidonoyl-CoA + Glycerol 3-phosphate => Coenzyme A + LysoPA(18:4(6Z,9Z,12Z,15Z)/0:0); enzyme: Glycerol-3-phosphate acyltransferase (GPAM)
3. LysoPA(18:4(6Z,9Z,12Z,15Z)/0:0) + Stearidonoyl-CoA => Coenzyme A + PA(18:4(6Z,9Z,12Z,15Z)/18:4(6Z,9Z,12Z,15Z)); enzyme: 1-Acyl-sn-glycerol-3-phosphate acyltransferase epsilon

References:
PMID 16678169, PMID 21173190, PMID 22409430, PMID 18238778, PMID 16460752, PMID 24549054, PMID 7772607, PMID 14702039, PMID 17974005